blankName (saracardoso/Metabolic_Models): Fatty acid desaturation (even-chain)
Organism: Homo sapiens
12 reactions and 6 genes.

reaction | equation | compartment | EC | gene rule | PMID
MAR02281 | H+ + myristoyl-CoA + NADPH + O2 → (9E)-tetradecenoyl-CoA + 2 H2O + NADP+ | cytosol | 1.14.19.1 | SCD or SCD5 | - Closed in the default model.
MAR02282 | H+ + myristoyl-CoA + NADPH + O2 → (7Z)-tetradecenoyl-CoA + 2 H2O + NADP+ | cytosol | 1.14.19.1 | SCD or SCD5 | - Closed in the default model.
MAR02284 | H+ + myristoyl-CoA + NADPH + O2 → 5-tetradecenoyl-CoA + 2 H2O + NADP+ | cytosol | 1.14.19.1 | SCD or SCD5 | -
MAR02286 | H+ + NADPH + O2 + palmitoyl-CoA → 2 H2O + NADP+ + palmitoleoyl-CoA | cytosol | 1.14.19.1 | SCD or SCD5 | -
MAR02287 | H+ + NADPH + O2 + palmitoyl-CoA → 7-hexadecenoyl-CoA + 2 H2O + NADP+ | cytosol | 1.14.19.1 | SCD or SCD5 | - Closed in the default model.
MAR02292 | H+ + NADPH + O2 + stearoyl-CoA → (13Z)-octadecenoyl-CoA + 2 H2O + NADP+ | cytosol | 1.14.19.1 | SCD or SCD5 | - Closed in the default model.
MAR02293 | H+ + NADPH + O2 + stearoyl-CoA → cis-vaccenoyl-CoA + 2 H2O + NADP+ | cytosol | 1.14.19.1 | SCD or SCD5 | - Closed in the default model.
MAR02294 | H+ + NADPH + O2 + stearoyl-CoA → 2 H2O + NADP+ + oleoyl-CoA | cytosol | 1.14.19.1 | SCD or SCD5 or FADS6 | - Closed in the default model.
MAR02359 | H+ + NADPH + O2 + oleoyl-CoA → (6Z,9Z)-octadecadienoyl-CoA + 2 H2O + NADP+ | cytosol | 1.14.19.- | FADS2 or FADS1 or FADS3 | - Closed in the default model.
MAR02295 | H+ + NADPH + O2 + stearoyl-CoA → (9E)-octadecenoyl-CoA + 2 H2O + NADP+ | cytosol | 1.14.19.1 | SCD or SCD5 | - Closed in the default model.
MAR02296 | H+ + NADPH + O2 + stearoyl-CoA → (7Z)-octadecenoyl-CoA + 2 H2O + NADP+ | cytosol | 1.14.19.1 | SCD or SCD5 | -
MAR02365 | (8Z,11Z)-eicosadienoyl-CoA + H+ + NADPH + O2 → (5Z,8Z,11Z)-eicosatrienoyl-CoA + 2 H2O + NADP+ | cytosol | 1.14.19.- | FADS2 or FADS1 or FADS3 | - Closed in the default model.